One subsystem of AGORA2 Enterococcus faecalis SF105, a genome-scale metabolic model of Enterococcus faecalis SF105, version 2.01: 175 reactions and 194 genes (part 2 of 2).

82. Glycyl-L-phenylalanine transport via ABC system
   ATP [cytosol] + Glycylphenylalanine [extracellular space] + H2O [cytosol] → ADP [cytosol] + Glycylphenylalanine [cytosol] + H+ [cytosol] + phosphate [cytosol]
   Genes: (UM9_RS10950 or UM9_RS08375) or (UM9_RS08385 or UM9_RS10940) or (UM9_RS08370 or UM9_RS10945) or (UM9_RS08660 or UM9_RS10925 or UM9_RS04455 or UM9_RS08470 or UM9_RS20170 or UM9_RS14015 or UM9_RS12035 or UM9_RS07150 or UM9_RS19280 or UM9_RS10515 or UM9_RS15370 or UM9_RS08390 or UM9_RS20175)

83. Glycyl-L-proline transport via ABC system
   ATP [cytosol] + Glycylproline [extracellular space] + H2O [cytosol] → ADP [cytosol] + Glycylproline [cytosol] + H+ [cytosol] + phosphate [cytosol]
   Genes: (UM9_RS08375 or UM9_RS10950) or (UM9_RS10940 or UM9_RS08385) or (UM9_RS08370 or UM9_RS10945) or (UM9_RS10515 or UM9_RS07150 or UM9_RS19280 or UM9_RS20175 or UM9_RS08390 or UM9_RS15370 or UM9_RS10925 or UM9_RS08660 or UM9_RS12035 or UM9_RS14015 or UM9_RS04455 or UM9_RS08470 or UM9_RS20170)

84. Glycyl-L-tyrosine transport via ABC system
   ATP [cytosol] + Glycyl-L-tyrosine [extracellular space] + H2O [cytosol] → ADP [cytosol] + Glycyl-L-tyrosine [cytosol] + H+ [cytosol] + phosphate [cytosol]
   Genes: (UM9_RS10950 or UM9_RS08375) or (UM9_RS10940 or UM9_RS08385) or (UM9_RS10945 or UM9_RS08370) or (UM9_RS10515 or UM9_RS19280 or UM9_RS07150 or UM9_RS20175 or UM9_RS08390 or UM9_RS15370 or UM9_RS10925 or UM9_RS08660 or UM9_RS12035 or UM9_RS14015 or UM9_RS08470 or UM9_RS20170 or UM9_RS04455)

85. Glycine Reversible Transport via Proton Symport
   Glycine [extracellular space] + H+ [extracellular space] ⇌ Glycine [cytosol] + H+ [cytosol]
   Genes: 1158658.3.1540_7.peg

86. guanine transport in via proton symport
   Guanine [extracellular space] + H+ [extracellular space] → Guanine [cytosol] + H+ [cytosol]

87. H2O Transport via Diffusion
   H2O [extracellular space] ⇌ H2O [cytosol]

88. Heme transport via ABC system, EC 3.6.3.41
   ATP [cytosol] + H2O [cytosol] + Protoheme [extracellular space] → ADP [cytosol] + H+ [cytosol] + Protoheme [cytosol] + phosphate [cytosol]

89. Mercury (Hg+2) ABC transporter
   ATP [cytosol] + H2O [cytosol] + Hg2+ [cytosol] → ADP [cytosol] + H+ [cytosol] + Hg2+ [extracellular space] + phosphate [cytosol]
   Genes: UM9_RS10285 or UM9_RS18500 or UM9_RS13805 or UM9_RS10775

90. L-histidine reversible transport via proton symport
   H+ [extracellular space] + L-histidine [extracellular space] ⇌ H+ [cytosol] + L-histidine [cytosol]

91. Hydroxymethylpyrimidine transport via ABC
   4-Amino-5-hydroxymethyl-2-methylpyrimidine [extracellular space] + ATP [cytosol] + H2O [cytosol] → 4-Amino-5-hydroxymethyl-2-methylpyrimidine [cytosol] + ADP [cytosol] + H+ [cytosol] + phosphate [cytosol]
   Genes: 1158658.3.2972_28.peg or 1158658.3.2973_29.peg or 1158658.3.2974_26.peg

92. Hypoxanthine Transport
   Hypoxanthine [extracellular space] ⇌ Hypoxanthine [cytosol]
   Genes: UM9_RS09190 or UM9_RS11855

93. L-isoleucine reversible transport via proton symport
   H+ [extracellular space] + L-isoleucine [extracellular space] ⇌ H+ [cytosol] + L-isoleucine [cytosol]
   Genes: UM9_RS05180

94. Lactulose transport via proton symport
   H+ [extracellular space] + Lactulose [extracellular space] ⇌ H+ [cytosol] + Lactulose [cytosol]

95. Lactose transport via PEP:Pyr PTS, EC 2.8.3.1
   Lactose [extracellular space] + Phosphoenolpyruvate [cytosol] → Lactose 6-phosphate [cytosol] + Pyruvate [cytosol]
   Genes: UM9_RS06440 or UM9_RS06435 or UM9_RS06440

96. L-leucine reversible transport via proton symport
   H+ [extracellular space] + L-leucine [extracellular space] ⇌ H+ [cytosol] + L-leucine [cytosol]
   Genes: UM9_RS05180

97. L-lysine reversible transport via proton symport
   H+ [extracellular space] + L-lysine [extracellular space] ⇌ H+ [cytosol] + L-lysine [cytosol]
   Genes: 1158658.3.263_28.peg or 1158658.3.264_27.peg

98. L-Lactate Reversible Transport via Proton Symport
   H+ [extracellular space] + L-lactate [extracellular space] ⇌ H+ [cytosol] + L-lactate [cytosol]

99. maltohexaose transport via ABC system
   ATP [cytosol] + H2O [cytosol] + Maltohexaose [extracellular space] → ADP [cytosol] + H+ [cytosol] + Maltohexaose [cytosol] + phosphate [cytosol]
   Genes: UM9_RS13535 or UM9_RS13530 or UM9_RS13540

100. Maltotriose transport via ABC system, EC 3.6.3
   ATP [cytosol] + H2O [cytosol] + maltotriose [extracellular space] → ADP [cytosol] + H+ [cytosol] + maltotriose [cytosol] + phosphate [cytosol]
   Genes: UM9_RS13540 and UM9_RS13530 and unknown gene and UM9_RS13535

101. maltose transport via ABC system, EC 3.6.3.19
   ATP [cytosol] + H2O [cytosol] + Maltose [extracellular space] → ADP [cytosol] + H+ [cytosol] + Maltose [cytosol] + phosphate [cytosol]
   Genes: (UM9_RS17040 and UM9_RS17045 and UM9_RS17050) or UM9_RS11080 or (UM9_RS13540 and UM9_RS13535 and UM9_RS13530)

102. maltose transport via PEP:Pyr PTS
   Maltose [extracellular space] + Phosphoenolpyruvate [cytosol] → Maltose 6-phosphate [cytosol] + Pyruvate [cytosol]
   Genes: unknown gene and (UM9_RS11175 or UM9_RS04295) and UM9_RS10060 and (UM9_RS04295 or UM9_RS11175)

103. L-malate reversible transport via proton symport
   H+ [extracellular space] + L-malate [extracellular space] ⇌ H+ [cytosol] + L-malate [cytosol]

104. mannose transport via ABC transporter
   ATP [cytosol] + H2O [cytosol] + D-Mannose [extracellular space] → ADP [cytosol] + H+ [cytosol] + D-Mannose [cytosol] + phosphate [cytosol]

105. D-mannose transport via PEP:Pyr PTS
   D-Mannose [extracellular space] + Phosphoenolpyruvate [cytosol] → D-Mannose 6-phosphate [cytosol] + Pyruvate [cytosol]
   Genes: (UM9_RS07860 or UM9_RS04270 or UM9_RS16015) or ((UM9_RS07865 or UM9_RS16020 or UM9_RS04265) and UM9_RS10060 and (UM9_RS16025 or UM9_RS04255 or UM9_RS04260 or UM9_RS06250) and unknown gene and (UM9_RS16030 or UM9_RS04260))

106. L-methionyl-L-alanine transport via ABC system
   ATP [cytosol] + H2O [cytosol] + L-methionyl-L-alanine [extracellular space] → ADP [cytosol] + H+ [cytosol] + L-methionyl-L-alanine [cytosol] + phosphate [cytosol]
   Genes: (UM9_RS10950 or UM9_RS08375) or (UM9_RS08385 or UM9_RS10940) or (UM9_RS08370 or UM9_RS10945) or (UM9_RS15370 or UM9_RS08390 or UM9_RS20175 or UM9_RS07150 or UM9_RS19280 or UM9_RS10515 or UM9_RS04455 or UM9_RS20170 or UM9_RS08470 or UM9_RS12035 or UM9_RS14015 or UM9_RS08660 or UM9_RS10925)

107. D-methionine transport via ABC system
   ATP [cytosol] + H2O [cytosol] + D-Methionine [extracellular space] → ADP [cytosol] + H+ [cytosol] + D-Methionine [cytosol] + phosphate [cytosol]
   Genes: unknown gene and (UM9_RS16650 or UM9_RS18065) and (UM9_RS16645 or UM9_RS18060 or UM9_RS07935)

108. L-methionine S-oxide transport via ABC system
   ATP [cytosol] + H2O [cytosol] + L-Methionine Sulfoxide [extracellular space] → ADP [cytosol] + H+ [cytosol] + L-Methionine Sulfoxide [cytosol] + phosphate [cytosol]
   Genes: unknown gene and (UM9_RS16650 or UM9_RS18065) and (UM9_RS16645 or UM9_RS18060 or UM9_RS07935)

109. L-methionine R-oxide transport via ABC system
   ATP [cytosol] + H2O [cytosol] + L-methionine-R-sulfoxide [extracellular space] → ADP [cytosol] + H+ [cytosol] + L-methionine-R-sulfoxide [cytosol] + phosphate [cytosol]
   Genes: (UM9_RS18060 or UM9_RS07935 or UM9_RS16645) and (UM9_RS18065 or UM9_RS16650) and unknown gene

110. L-methionine transport via ABC system
   ATP [cytosol] + H2O [cytosol] + L-methionine [extracellular space] → ADP [cytosol] + H+ [cytosol] + L-methionine [cytosol] + phosphate [cytosol]
   Genes: 1158658.3.1537_23.peg or 1158658.3.2415_25.peg or 1158658.3.2417_23.peg or 1158658.3.2424_28.peg or 1158658.3.2426_26.peg or 1158658.3.2695_24.peg or 1158658.3.670_23.peg or 1158658.3.672_25.peg

111. Menaquinone Secretion/ Uptake (Menaquinone 8)
   Menaquinone 8 [cytosol] ⇌ Menaquinone 8 [extracellular space]

112. mannitol transport via PEP:Pyr PTS
   D-Mannitol [extracellular space] + Phosphoenolpyruvate [cytosol] → D-Mannitol 1-phosphate [cytosol] + Pyruvate [cytosol]
   Genes: unknown gene and (UM9_RS06025 or UM9_RS06010) and (UM9_RS06000 or UM9_RS06020) and UM9_RS10060 and (UM9_RS06000 or UM9_RS06020)

113. manganese transport via ABC system, EC 3.6.3.35
   ATP [cytosol] + H2O [cytosol] + Mn2+ [extracellular space] → ADP [cytosol] + H+ [cytosol] + Mn2+ [cytosol] + phosphate [cytosol]
   Genes: unknown gene and (UM9_RS16615 or UM9_RS09485) and (UM9_RS09495 or UM9_RS16625) and (UM9_RS16620 or UM9_RS09490)

114. manganese transport in via proton symport
   H+ [extracellular space] + Mn2+ [extracellular space] → H+ [cytosol] + Mn2+ [cytosol]
   Genes: UM9_RS15795 or UM9_RS12020

115. Menaquinone 7 secretion
   Menaquinone 7 [cytosol] → Menaquinone 7 [extracellular space]

116. Transport of Thf, Extracellular
   5-Methyltetrahydrofolate [cytosol] → 5-Methyltetrahydrofolate [extracellular space]

117. Nicotinic acid transport in via ABC transporter
   ATP [cytosol] + H2O [cytosol] + Nicotinate [extracellular space] → ADP [cytosol] + H+ [cytosol] + Nicotinate [cytosol] + phosphate [cytosol]
   Genes: 1158658.3.1319.peg

118. Sodium Proton Antiporter (H:Na Is 1:1)
   H+ [extracellular space] + Sodium [cytosol] ⇌ H+ [cytosol] + Sodium [extracellular space]
   Genes: (UM9_RS05475 or UM9_RS14330) or ((UM9_RS05475 or UM9_RS14330) and unknown gene)

119. Transport of Ammonium ion, EC 3.2.1.18
   Ammonium [extracellular space] ⇌ Ammonium [cytosol]

120. NMN permease
   NMN [extracellular space] → NMN [cytosol]
   Genes: 1158658.3.1138_8.peg

121. O2 transport in via diffusion
   O2 [extracellular space] → O2 [cytosol]

122. Lead (Pb+2) ABC transporter
   ATP [cytosol] + H2O [cytosol] + Lead [cytosol] → ADP [cytosol] + H+ [cytosol] + Lead [extracellular space] + phosphate [cytosol]
   Genes: UM9_RS18500 or UM9_RS10285 or UM9_RS10775 or UM9_RS13805

123. pimelate transport via diffusion, reversible
   Pimelate [extracellular space] ⇌ Pimelate [cytosol]

124. phosphate transport via ABC system, EC 3.6.3.27
   ATP [cytosol] + H2O [cytosol] + phosphate [extracellular space] → ADP [cytosol] + H+ [cytosol] + 2 phosphate [cytosol]
   Genes: UM9_RS15215 and UM9_RS15210 and (UM9_RS15200 or UM9_RS15205) and (UM9_RS15220 or UM9_RS14940)

125. Transport of Orthophosphate, EC 3.2.1.18
   H+ [extracellular space] + phosphate [extracellular space] ⇌ H+ [cytosol] + phosphate [cytosol]
   Genes: UM9_RS17795

126. Pantothenate transport via ECF transporter
   ATP [cytosol] + H2O [cytosol] + (R)-Pantothenate [extracellular space] → ADP [cytosol] + H+ [cytosol] + phosphate [cytosol] + (R)-Pantothenate [cytosol]

127. Diphosphate export via proton symport
   H+ [cytosol] + Diphosphate [cytosol] → H+ [extracellular space] + Diphosphate [extracellular space]
   Genes: UM9_RS17795

128. L-proline transport via ABC system
   ATP [cytosol] + H2O [cytosol] + L-proline [extracellular space] → ADP [cytosol] + H+ [cytosol] + phosphate [cytosol] + L-proline [cytosol]
   Genes: UM9_RS09840 or UM9_RS09845

129. Putrescine-ABC transport, EC 3.6.3.31
   ATP [cytosol] + H2O [cytosol] + Putrescine [extracellular space] → ADP [cytosol] + H+ [cytosol] + phosphate [cytosol] + Putrescine [cytosol]
   Genes: (UM9_RS18635 or UM9_RS12950) and unknown gene and (UM9_RS18630 or UM9_RS12955) and (UM9_RS12965 or UM9_RS18625) and unknown gene and (UM9_RS18640 or UM9_RS12960) and unknown gene

130. Pyridoxamine transport via ECF transporter
   ATP [cytosol] + H2O [cytosol] + Pyridoxamine [extracellular space] → ADP [cytosol] + H+ [cytosol] + phosphate [cytosol] + Pyridoxamine [cytosol]

131. Pyridoxine transport via ECF transporter
   ATP [cytosol] + H2O [cytosol] + Pyridoxine [extracellular space] → ADP [cytosol] + H+ [cytosol] + phosphate [cytosol] + Pyridoxine [cytosol]

132. Pyridoxal transport via ECF transporter
   ATP [cytosol] + H2O [cytosol] + Pyridoxal [extracellular space] → ADP [cytosol] + H+ [cytosol] + phosphate [cytosol] + Pyridoxal [cytosol]

133. Ubiquinone-8 uptake via ABC transporter
   ATP [cytosol] + H2O [cytosol] + Ubiquinone-8 [extracellular space] → ADP [cytosol] + H+ [cytosol] + phosphate [cytosol] + Ubiquinone-8 [cytosol]

134. beta-glucuronidase reaction product export R406
   R406 [cytosol] → R406 [extracellular space]

135. R788 (Fostamatinib) transport in via proton symport
   H+ [extracellular space] + R788 (Fostamatinib) [extracellular space] → H+ [cytosol] + R788 (Fostamatinib) [cytosol]

136. riboflavin transport in via proton symport
   H+ [extracellular space] + Riboflavin [extracellular space] → H+ [cytosol] + Riboflavin [cytosol]
   Genes: UM9_RS14170

137. Postulated Transport Reaction
   Riboflavin [extracellular space] ⇌ Riboflavin [cytosol]
   Genes: 1158658.3.1820.peg

138. Riboflavin Transport (ATP Dependent)
   ATP [cytosol] + H2O [cytosol] + Riboflavin [extracellular space] → ADP [cytosol] + H+ [cytosol] + phosphate [cytosol] + Riboflavin [cytosol]
   Genes: 1158658.3.1923.peg

139. salicin transport via PEP:Pyr PTS
   Phosphoenolpyruvate [cytosol] + Salicin [extracellular space] → Pyruvate [cytosol] + Salicin 6-phosphate [cytosol]
   Genes: unknown gene and (UM9_RS14480 or UM9_RS18380 or UM9_RS04215 or UM9_RS17510 or UM9_RS05355) and (UM9_RS14480 or UM9_RS17510 or UM9_RS05355 or UM9_RS04215 or UM9_RS18380) and (UM9_RS14480 or UM9_RS05355 or UM9_RS17510 or UM9_RS04215 or UM9_RS18380) and UM9_RS10060

140. D sorbitol transport via PEPPyr PTS
   Phosphoenolpyruvate [cytosol] + D-glucitol [extracellular space] → Pyruvate [cytosol] + D-Sorbitol 6-phosphate [cytosol]
   Genes: unknown gene and UM9_RS03990 and UM9_RS04000 and UM9_RS03995 and UM9_RS10060

141. L-serine reversible transport via proton symport
   H+ [extracellular space] + L-serine [extracellular space] ⇌ H+ [cytosol] + L-serine [cytosol]

142. sulfate transport in via proton symport
   H+ [extracellular space] + sulfate [extracellular space] ⇌ H+ [cytosol] + sulfate [cytosol]
   Genes: UM9_RS10995 or UM9_RS08845

143. spermidine transport via ABC system, EC 3.6.3.31
   ATP [cytosol] + H2O [cytosol] + Spermidine [extracellular space] → ADP [cytosol] + H+ [cytosol] + phosphate [cytosol] + Spermidine [cytosol]
   Genes: (UM9_RS12950 or UM9_RS18635) and (UM9_RS18630 or UM9_RS12955) and unknown gene and (UM9_RS12965 or UM9_RS18625) and unknown genes and (UM9_RS18640 or UM9_RS12960)

144. succinate transport via proton symport
   H+ [extracellular space] + Succinate [extracellular space] ⇌ H+ [cytosol] + Succinate [cytosol]

145. sucrose transport via PEP:Pyr PTS, EC 2.7.1.69
   Phosphoenolpyruvate [cytosol] + Sucrose [extracellular space] → Pyruvate [cytosol] + Sucrose 6-phosphate [cytosol]
   Genes: (UM9_RS17760 or UM9_RS09430 or UM9_RS14450) and UM9_RS10060 and (UM9_RS14450 or UM9_RS09430 or UM9_RS17760) and unknown gene

146. Tetrahydrofolate secretion
   5,6,7,8-Tetrahydrofolate [cytosol] → 5,6,7,8-Tetrahydrofolate [extracellular space]

147. thiamine transport via ABC system
   ATP [cytosol] + H2O [cytosol] + Thiamin [extracellular space] → ADP [cytosol] + H+ [cytosol] + phosphate [cytosol] + Thiamin [cytosol]
   Genes: 1158658.3.811.peg

148. Thiamine Transport in via Proton Antiport
   H+ [cytosol] + Thiamin [extracellular space] ⇌ H+ [extracellular space] + Thiamin [cytosol]
   Genes: UM9_RS07630

149. L-threonine reversible transport via proton symport
   H+ [extracellular space] + L-threonine [extracellular space] ⇌ H+ [cytosol] + L-threonine [cytosol]

150. Trimethylamine N-oxide transport via proton symport, reversible
   H+ [extracellular space] + Trimethylamine N-oxide [extracellular space] ⇌ H+ [cytosol] + Trimethylamine N-oxide [cytosol]

151. Trimethylamine transport via proton symport, reversible
   H+ [extracellular space] + trimethylamine [extracellular space] ⇌ H+ [cytosol] + trimethylamine [cytosol]

152. trehalose transport via PEP:Pyr PTS, EC 2.7.1.69
   Phosphoenolpyruvate [cytosol] + Trehalose [extracellular space] → Pyruvate [cytosol] + alpha,alpha-Trehalose 6-phosphate [cytosol]
   Genes: UM9_RS17000 and UM9_RS10060 and unknown gene and UM9_RS17000

153. L-tryptophan reversible transport via proton symport
   H+ [extracellular space] + L-tryptophan [extracellular space] ⇌ H+ [cytosol] + L-tryptophan [cytosol]

154. Tyramine transport in via proton symport reversible
   H+ [extracellular space] + Tyramine [extracellular space] ⇌ H+ [cytosol] + Tyramine [cytosol]

155. L-tyrosine reversible transport via proton symport
   H+ [extracellular space] + L-tyrosine [extracellular space] ⇌ H+ [cytosol] + L-tyrosine [cytosol]
   Genes: 1158658.3.1029.peg

156. uracil transport in via proton symport
   H+ [extracellular space] + uracil [extracellular space] → H+ [cytosol] + uracil [cytosol]
   Genes: UM9_RS07630 or UM9_RS15015

157. L-valine reversible transport via proton symport
   H+ [extracellular space] + L-valine [extracellular space] ⇌ H+ [cytosol] + L-valine [cytosol]
   Genes: UM9_RS05180

158. xanthine transport in via proton symport
   H+ [extracellular space] + Xanthine [extracellular space] → H+ [cytosol] + Xanthine [cytosol]
   Genes: 1158658.3.2533.peg

159. zinc transport via ABC system, EC 3.6.3.5
   ATP [cytosol] + H2O [cytosol] + Zinc [extracellular space] → ADP [cytosol] + H+ [cytosol] + phosphate [cytosol] + Zinc [cytosol]
   Genes: UM9_RS04425 and UM9_RS04415 and (UM9_RS10400 or UM9_RS04420)

160. Major Facilitator (Mfs) Tcdb:2.A.18.6.3
   L-glutamate [extracellular space] + Sodium [extracellular space] → L-glutamate [cytosol] + Sodium [cytosol]
   Genes: UM9_RS05910

161. Major Facilitator(MFS) TCDB:2.A.1.14.6
   Chloride [extracellular space] ⇌ Chloride [cytosol]
   Genes: UM9_RS08830

162. 7-Aminoclonazepam transport, reversible, hypothetical reaction
   7-Aminoclonazepam [extracellular space] ⇌ 7-Aminoclonazepam [cytosol]

163. 7-Amino Nitrozepam transport, reversible, hypothetical reaction
   7-Amino Nitrozepam [extracellular space] ⇌ 7-Amino Nitrozepam [cytosol]

164. Chloramphenicol transport, reversible, hypothetical reaction
   Chloramphenicol [extracellular space] ⇌ Chloramphenicol [cytosol]

165. Clonazepam transport, reversible, hypothetical reaction
   Clonazepam [extracellular space] ⇌ Clonazepam [cytosol]

166. Nitrosochloramphenicol transport, reversible, hypothetical reaction
   Nitrosochloramphenicol [extracellular space] ⇌ Nitrosochloramphenicol [cytosol]

167. Nitrazepam transport, reversible, hypothetical reaction
   Nitrazepam, Benzalin, Neozepam [extracellular space] ⇌ Nitrazepam, Benzalin, Neozepam [cytosol]

168. Copper transport via ABC system, EC 3.6.3.4
   ATP [cytosol] + Cu2+ [extracellular space] + H2O [cytosol] → ADP [cytosol] + Cu2+ [cytosol] + H+ [cytosol] + phosphate [cytosol]
   Genes: UM9_RS13805 or UM9_RS10775 or UM9_RS10285 or UM9_RS05485 or UM9_RS18500

169. Copper export via ATPase, EC 3.6.3, 3.6.3.4
   ATP [cytosol] + Cu2+ [cytosol] + H2O [cytosol] → ADP [cytosol] + Cu2+ [extracellular space] + H+ [cytosol] + phosphate [cytosol]
   Genes: UM9_RS05485 or UM9_RS18500 or UM9_RS10285 or UM9_RS10775 or UM9_RS13805

170. potassium transport via uniport reversible (facilitated diffusion)
   potassium [extracellular space] ⇌ potassium [cytosol]

171. potassium proton antiporter irreversible
   H+ [extracellular space] + potassium [cytosol] → H+ [cytosol] + potassium [extracellular space]
   Genes: UM9_RS05470 or UM9_RS06810

172. magnesium transport via ABC system, EC 3.6.3.2
   ATP [cytosol] + H2O [cytosol] + magnesium [extracellular space] → ADP [cytosol] + H+ [cytosol] + magnesium [cytosol] + phosphate [cytosol]

173. magnesium transport in/out via permease (no H+)
   magnesium [cytosol] ⇌ magnesium [extracellular space]
   Genes: UM9_RS11585

174. D-ribose transport out via ABC system
   ATP [cytosol] + H2O [cytosol] + D-ribose [cytosol] → ADP [cytosol] + H+ [cytosol] + phosphate [cytosol] + D-ribose [extracellular space]
   Genes: unknown gene and UM9_RS09055 and unknown genes

175. D-ribose transport via ABC system, EC 3.6.3.17
   ATP [cytosol] + H2O [cytosol] + D-ribose [extracellular space] → ADP [cytosol] + H+ [cytosol] + phosphate [cytosol] + D-ribose [cytosol]
   Genes: unknown genes and UM9_RS09055 and unknown gene) or UM9_RS09060

Subsystem: Transport, extracellular